Reactions with no subsystem in an organism or community that the file does not name (part 6 of 10)
Subsystem of allWorkspace (diCenzo-Lab/011_2023_Soybean_FBA), a genome-scale metabolic model of an organism or community that the file does not name. It holds 1366 reactions and 5133 genes.

reaction | equation | compartment | EC | gene rule | PMID
Root_MNXR103050_c: Root R PANTOTHENATE-KIN-RXN c | Root_ATP + Root_PANTOTHENATE => Root_4-P-PANTOTHENATE + Root_ADP + Root_PROTON | cytosol | - | Root_GN7V-45423 or Root_GN7V-46648 or Root_GN7V-48213 or Root_GN7V-48430 or Root_GN7V-48786 or Root_GN7V-50285 or Root_GN7V-50961 or Root_GN7V-58808 or Root_GN7V-59196 | -
Root_MNXR103362_c: Root R PNKIN-RXN c | Root_ATP + Root_PYRIDOXINE => Root_ADP + Root_PROTON + Root_PYRIDOXINE-5P | cytosol | - | Root_GN7V-42051 or Root_GN7V-57000 | -
Root_MNXR102438_c: Root R PNPOXI-RXN c | Root_OXYGEN-MOLECULE + Root_PYRIDOXINE-5P => Root_HYDROGEN-PEROXIDE + Root PYRIDOXAL PHOSPHATE | cytosol | - | Root_GN7V-65459 or Root_GN7V-66152 or Root_GN7V-51722 | -
Root_MNXR146142_c: Root R PRPPSYN-RXN c | Root_ATP + Root_RIBOSE-5P => Root_AMP + Root_PROTON + Root_PRPP | cytosol | - | Root_GN7V-40519 or Root_GN7V-40545 or Root_GN7V-41199 or Root_GN7V-42011 or Root_GN7V-49448 or Root_GN7V-52088 or Root_GN7V-56598 or Root_GN7V-61153 | -
Root_Pi_tx: Root R Pi tx | 0.25 Root_ATP => 0.25 Root_ADP + 0.25 Root_PROTON + 1.25 Root_Pi | cytosol | - | - | -
Root_MNXR105118_c: Root R RXN-12002 c | Root_ATP + Root_UMP => Root_ADP + Root_UDP | cytosol | - | Root_GN7V-57478 or Root_GN7V-53822 or Root_GN7V-64854 or Root_GN7V-65695 or Root_GN7V-40717 or Root_GN7V-45173 or Root_GN7V-46606 or Root_GN7V-51778 or Root_GN7V-54241 or Root_GN7V-54701 or Root_GN7V-57850 or Root_GN7V-61518 | -
Root_RXN-1685_c: Root R RXN-1685 c | Root_ALPHA-GLUCOSE + Root_ATP => Root_ADP + Root_ALPHA-GLC-6-P + Root_PROTON | cytosol | - | - | -
Root_MNXR105162_c: Root R URIDINEKIN-RXN c | Root_ATP + Root_URIDINE => Root_ADP + Root_PROTON + Root_UMP | cytosol | - | Root_GN7V-63635 or Root_GN7V-52699 or Root_GN7V-47017 or Root_GN7V-49186 or Root_GN7V-58870 or Root_GN7V-47528 or Root_GN7V-47502 or Root_GN7V-53561 or Root_GN7V-46864 or Root_GN7V-52110 or Root_GN7V-63915 or Root_GN7V-63396 or Root_GN7V-64050 or Root_GN7V-40850 or Root_GN7V-58923 or Root_GN7V-64660 or Root_GN7V-65041 or Root_GN7V-65555 or Root_GN7V-66031 or Root_GN7V-66545 or Root_GN7V-66851 | -
Root_RXN-13408_c: Root R RXN-13408 c | Root_MAL + Root_NAD => Root_NADH + Root OXALACETIC ACID + Root_PROTON | cytosol | - | Root_GN7V-43515 or Root_GN7V-64411 | -
Root_MNXR145125_c: Root R 2.4.1.67-RXN c | Root_CPD-1099 + Root_CPD-458 => Root_CPD-170 + Root_MYO-INOSITOL | cytosol | - | Root_GN7V-51278 | -
Leave_MNXR145339_c: Leave R KETOHEXOKINASE-RXN c | Leave_ATP + Leave_BETA-D-FRUCTOSE => Leave_ADP + Leave_FRU1P + Leave_PROTON | cytosol | - | Leave_GN7V-64739 | -
Leave_MNXR123214_c: Leave R RXN0-5186 c | Leave_FRU1P + Leave_WATER => Leave_BETA-D-FRUCTOSE + Leave_Pi | cytosol | - | Leave_GN7V-65526 or Leave_GN7V-66495 or Leave_GN7V-67124 or Leave_GN7V-67212 | -
Leave_RXN-1685_c: Leave R RXN-1685 c | Leave_ALPHA-GLUCOSE + Leave_ATP => Leave_ADP + Leave_ALPHA-GLC-6-P + Leave_PROTON | cytosol | - | - | -
Leave_MNXR153714_c: Leave R GLUCOSE-6-PHOSPHATE-1-EPIMERASE-RXN c | Leave_ALPHA-GLC-6-P <=> Leave_GLC-6-P | cytosol | - | Leave_GN7V-64688 or Leave_GN7V-64791 or Leave_GN7V-65614 or Leave_GN7V-42137 or Leave_GN7V-42636 or Leave_GN7V-43451 or Leave_GN7V-43818 or Leave_GN7V-48477 or Leave_GN7V-51142 or Leave_GN7V-53247 or Leave_GN7V-54964 or Leave_GN7V-55315 or Leave_GN7V-56609 or Leave_GN7V-57634 or Leave_GN7V-62995 | -
Leave_MNXR145962_c: Leave R PHOSPHOGLUCMUT-RXN c | Leave_GLC-1-P <=> Leave_GLC-6-P | cytosol | - | Leave_GN7V-50206 or Leave_GN7V-55679 | -
Leave_MNXR121739_c: Leave R RXN-4704 c | Leave_CPD-4564 + Leave_WATER => Leave_CPD-4563 + Leave_MALONATE + Leave_PROTON | cytosol | - | - | -
Leave_MNXR146094_c: Leave R RXN-9015 c | Leave_OXYGEN-MOLECULE + Leave_SPERMINE + Leave_WATER => Leave_CPD-6082 + Leave_HYDROGEN-PEROXIDE + Leave_SPERMIDINE | cytosol | - | Leave_GN7V-46016 or Leave_GN7V-48571 or Leave_GN7V-59372 or Leave_GN7V-59157 or Leave_GN7V-57836 or Leave_GN7V-49764 or Leave_GN7V-53025 or Leave_GN7V-60367 or Leave_GN7V-43756 or Leave_GN7V-41254 or Leave_GN7V-56338 or Leave_GN7V-59659 or Leave_GN7V-47911 or Leave_GN7V-64417 or Leave_GN7V-57491 or Leave_GN7V-58466 or Leave_GN7V-40510 or Leave_GN7V-60836 or Leave_GN7V-53484 or Leave_GN7V-44932 or Leave_GN7V-60976 or Leave_GN7V-62231 | -
Leave_MNXR96042_c: Leave R SPERMINE-SYNTHASE-RXN c | Leave_S-ADENOSYLMETHIONINAMINE + Leave_SPERMIDINE => Leave_5-METHYLTHIOADENOSINE + Leave_PROTON + Leave_SPERMINE | cytosol | - | Leave_GN7V-58551 or Leave_GN7V-63457 or Leave_GN7V-51158 or Leave_GN7V-59795 or Leave_GN7V-56283 or Leave_GN7V-66068 | -
Leave_MNXR103462_c: Leave R RXN-9629 c | Leave_CPD-9965 + Leave_WATER => Leave ARACHIDIC ACID + Leave_CO-A + Leave_PROTON | cytosol | - | - | -
Leave_RXN0-5001_c: Leave R RXN0-5001 c | Leave_WATER + Leave_XYLAN => Leave_D-Xylopyranose | cytosol | - | Leave_GN7V-50077 or Leave_GN7V-49676 or Leave_GN7V-47116 | -
Leave_MNXR123213_c: Leave R RXN0-5185 c | Leave_CPD-2961 + Leave_WATER => Leave_GLUCONATE + Leave_Pi | cytosol | - | Leave_GN7V-49321 or Leave_GN7V-43544 or Leave_GN7V-42958 or Leave_GN7V-42150 or Leave_GN7V-46716 or Leave_GN7V-58640 | -
Leave_MNXR100390_c: Leave R GLUCONOKIN-RXN c | Leave_ATP + Leave_GLUCONATE => Leave_ADP + Leave_CPD-2961 + Leave_PROTON | cytosol | - | Leave_GN7V-65760 or Leave_GN7V-66121 or Leave_GN7V-40802 or Leave_GN7V-60001 | -
Leave_MNXR146739_c: Leave R RXN0-901 c | Leave_NAD + Leave_WATER + Leave_XANTHINE => Leave_NADH + Leave_PROTON + Leave_URATE | cytosol | - | Leave_GN7V-50741 or Leave_GN7V-55842 or Leave_GN7V-65339 | -
Leave_URICASE_c: Leave R URICASE c | Leave_OXYGEN-MOLECULE + Leave_URATE + 2 Leave_WATER => Leave_CARBON-DIOXIDE + Leave_HYDROGEN-PEROXIDE + Leave_S-ALLANTOIN | cytosol | - | - | -
Leave_MNXR95749_c: Leave R RXN66-3 c | Leave_ACETALD + Leave_NAD + Leave_WATER => Leave_ACET + Leave_NADH + 2 Leave_PROTON | cytosol | - | Leave_GN7V-61820 or Leave_GN7V-52123 or Leave_GN7V-51587 or Leave_GN7V-51236 or Leave_GN7V-44597 or Leave_GN7V-60209 or Leave_GN7V-61964 or Leave_GN7V-49137 or Leave_GN7V-43049 | -
Leave_MNXR101407_c: Leave R S-ADENMETSYN-RXN c | Leave_ATP + Leave_MET + Leave_WATER => Leave_PPI + Leave_Pi + Leave_S-ADENOSYLMETHIONINE | cytosol | - | Leave_GN7V-62775 or Leave_GN7V-59454 or Leave_GN7V-52426 or Leave_GN7V-42084 or Leave_GN7V-62538 or Leave_GN7V-56152 or Leave_GN7V-58549 or Leave_GN7V-48603 or Leave_GN7V-60338 or Leave_GN7V-52739 or Leave_GN7V-54380 or Leave_GN7V-60432 | -
Leave_MNXR108123_c: Leave R RXN-1104 c | Leave_CPD-676 + Leave_S-ADENOSYLMETHIONINE => Leave_ADENOSYL-HOMO-CYS + Leave_FERULIC-ACID + Leave_PROTON | cytosol | - | Leave_GN7V-52298 or Leave_GN7V-57677 or Leave_GN7V-51392 or Leave_GN7V-49472 or Leave_GN7V-59056 or Leave_GN7V-61268 or Leave_GN7V-49149 or Leave_GN7V-52711 or Leave_GN7V-47516 or Leave_GN7V-62489 or Leave_GN7V-63765 or Leave_GN7V-61761 or Leave_GN7V-49716 or Leave_GN7V-60969 or Leave_GN7V-56670 | -
Leave_MNXR110363_c: Leave R RXN-1143 c | Leave_5-HYDROXY-CONIFERALDEHYDE + Leave_S-ADENOSYLMETHIONINE => Leave_ADENOSYL-HOMO-CYS + Leave_PROTON + Leave_SINAPALDEHYDE | cytosol | - | - | -
Leave_MNXR152121_c: Leave R UGD-RXN c | Leave_CPD-12575 + 2 Leave_NAD + Leave_WATER => 2 Leave_NADH + 3 Leave_PROTON + Leave_UDP-GLUCURONATE | cytosol | - | Leave_GN7V-43260 or Leave_GN7V-43574 or Leave_GN7V-44081 or Leave_GN7V-44993 or Leave_GN7V-48422 or Leave_GN7V-51057 or Leave_GN7V-56065 or Leave_GN7V-56393 or Leave_GN7V-58857 or Leave_GN7V-61925 | -
Leave_MNXR105084_c: Leave R UDP-GLUCURONATE-4-EPIMERASE-RXN c | Leave_UDP-GLUCURONATE => Leave_UDP-D-GALACTURONATE | cytosol | - | Leave_GN7V-44136 or Leave_GN7V-44440 or Leave_GN7V-46986 or Leave_GN7V-48449 or Leave_GN7V-50963 or Leave_GN7V-54147 or Leave_GN7V-54528 or Leave_GN7V-55151 or Leave_GN7V-57175 or Leave_GN7V-59747 or Leave_GN7V-62832 | -
Leave_MNXR109676_c: Leave R URUR-RXN c | Leave_CPD0-2298 + Leave_WATER => Leave_AMMONIUM + Leave_CPD-1091 | cytosol | - | Leave_GN7V-54172 or Leave_GN7V-59359 | -
Leave_Verbascose-Degradation_c: Leave R Verbascose-Degradation c | Leave_CPD-8065 + Leave_WATER => Leave_ALPHA-D-GALACTOSE + Leave_CPD-170 | cytosol | - | - | -
Leave_MNXR122224_c: Leave R RXN-8286 c | 2 Leave_CPD-170 => Leave_CPD-1099 + Leave_CPD-8065 | cytosol | - | Leave_GN7V-57784 or Leave_GN7V-55092 or Leave_GN7V-53731 or Leave_GN7V-42003 | -
Leave_MNXR122225_c: Leave R RXN-8287 c | 2 Leave_CPD-1099 => Leave_CPD-170 + Leave_SUCROSE | cytosol | - | Leave_GN7V-57784 or Leave_GN7V-55092 or Leave_GN7V-53731 or Leave_GN7V-42003 | -
Leave_MNXR153743_c: Leave R GALACTOKIN-RXN c | Leave_ALPHA-D-GALACTOSE + Leave_ATP => Leave_ADP + Leave_GALACTOSE-1P + Leave_PROTON | cytosol | - | Leave_GN7V-56430 or Leave_GN7V-58281 or Leave_GN7V-58897 | -
Leave_MNXR152269_c: Leave R GALACTURIDYLYLTRANS-RXN c | Leave_CPD-12575 + Leave_GALACTOSE-1P => Leave_CPD-14553 + Leave_GLC-1-P | cytosol | - | - | -
Leave_MNXR123655_c: Leave R RXN4FS-13 c | Leave_GDP-L-GALACTOSE + Leave_GLC-1-P => Leave_CPDQT-4 + Leave_GDP-D-GLUCOSE | cytosol | - | Leave_GN7V-42813 or Leave_GN7V-60188 or Leave_GN7V-53871 or Leave_GN7V-53190 | -
Leave_CELLULOSE-SYNTHASE-GDP-FORMING-RXN_c: Leave R CELLULOSE-SYNTHASE-GDP-FORMING-RXN c | Leave_GDP-D-GLUCOSE => Leave_CELLULOSE + Leave_GDP + Leave_PROTON | cytosol | - | Leave_GN7V-51037 or Leave_GN7V-62964 or Leave_GN7V-47877 or Leave_GN7V-57979 or Leave_GN7V-41012 or Leave_GN7V-46950 | -
TSR_CELLULOSE | 0.25 Leave_ATP + Leave_CELLULOSE + 0.25 Root_ATP => 0.25 Leave_ADP + 0.25 Leave_PROTON + 0.25 Leave_Pi + 0.25 Root_ADP + Root_CELLULOSE + 0.25 Root_PROTON + 0.25 Root_Pi | cytosol | - | - | -
Leave_MNXR123656_c: Leave R RXN4FS-14 c | Leave_GDP-D-GLUCOSE <=> Leave_GDP-MANNOSE | cytosol | - | - | -
Leave_MNXR147099_c: Leave R RXN-1882 c | Leave_GDP-MANNOSE <=> Leave_GDP-L-GALACTOSE | cytosol | - | Leave_GN7V-41117 or Leave_GN7V-48922 or Leave_GN7V-53540 or Leave_GN7V-54869 or Leave_GN7V-61321 | -
Leave_MNXR150032_c: Leave R RXN-7772 c | Leave_CPD-7078 <=> Leave_GDP-L-GALACTOSE | cytosol | - | Leave_GN7V-61321 or Leave_GN7V-48922 or Leave_GN7V-54869 or Leave_GN7V-53540 or Leave_GN7V-41117 | -
Leave_MNXR151377_c: Leave R RXN4FS-12 c | Leave_GDP-L-GALACTOSE + Leave_MANNOSE-1P => Leave_CPDQT-4 + Leave_GDP-MANNOSE | cytosol | - | Leave_GN7V-42813 or Leave_GN7V-60188 or Leave_GN7V-53871 or Leave_GN7V-53190 | -
Leave_MNXR150030_c: Leave R RXN-7771 c | Leave_GDP-MANNOSE => Leave_CPD-7078 | cytosol | - | Leave_GN7V-61321 or Leave_GN7V-48922 or Leave_GN7V-54869 or Leave_GN7V-53540 or Leave_GN7V-41117 | -
Leave_RXN66-532_c: Leave R RXN66-532 c | Leave_GLC-1-P <=> Leave_D-glucopyranose-6-phosphate | cytosol | - | Leave_GN7V-46012 or Leave_GN7V-56203 or Leave_GN7V-55052 or Leave_GN7V-42682 or Leave_GN7V-54652 or Leave_GN7V-42395 or Leave_GN7V-59945 or Leave_GN7V-50206 or Leave_GN7V-55679 | -
Leave_MNXR145614_c: Leave R MYO-INOSITOL-1-PHOSPHATE-SYNTHASE-RXN c | Leave_D-glucopyranose-6-phosphate => Leave_1-L-MYO-INOSITOL-1-P | cytosol | - | Leave_GN7V-47587 or Leave_GN7V-55730 or Leave_GN7V-60501 or Leave_GN7V-61214 | -
Leave_MNXR152255: Leave R MNXR152255 | Leave_UDP-GLUCOSE <=> Leave_CPD-14553 | cytosol | - | - | -
TSR_WATER | Leave_WATER => Root_WATER | cytosol | - | - | -
Root_MNXR119302_c: Root R RXN-15348 c | Root_HS + Root_OXIDIZED-GLUTATHIONE => Root_CPD-11281 + Root_GLUTATHIONE | cytosol | - | - | -
Root_MNXR111071_c: Root R RXN-2601 c | Root_P-COUMAROYL-COA + Root_QUINATE => Root_4-COUMAROYLQUINATE + Root_CO-A | cytosol | - | Root_GN7V-64351 or Root_GN7V-53575 or Root_GN7V-64695 or Root_GN7V-65910 or Root_GN7V-66526 | -
Root_MNXR152275_c: Root R UDP-GLUCOSE-46-DEHYDRATASE-RXN c | Root_CPD-12575 => Root_CPD-663 + Root_WATER | cytosol | - | Root_GN7V-58243 or Root_GN7V-51777 or Root_GN7V-51058 or Root_GN7V-44821 or Root_GN7V-62664 or Root_GN7V-61287 or Root_GN7V-43432 or Root_GN7V-52732 or Root_GN7V-57008 | -
Root_MNXR102547_c: Root R RXN-15513 c | Root_2-PG <=> Root_G3P | cytosol | - | Root_GN7V-53740 or Root_GN7V-64313 or Root_GN7V-57453 or Root_GN7V-52938 or Root_GN7V-59827 or Root_GN7V-47764 or Root_GN7V-47034 or Root_GN7V-62483 or Root_GN7V-41742 or Root_GN7V-64842 or Root_GN7V-66208 | -
Leave_MNXR101759_c: Leave R 5.3.1.23-RXN c | Leave_CPD-444 => Leave_CPD-1063 | cytosol | - | Leave_GN7V-53707 or Leave_GN7V-54491 | -
Leave_MNXR125830_c: Leave R R145-RXN c | Leave_CPD-1063 => Leave_CPD-8999 + Leave_WATER | cytosol | - | Leave_GN7V-63574 or Leave_GN7V-47253 or Leave_GN7V-59159 or Leave_GN7V-65325 or Leave_GN7V-67186 | -
Leave_MNXR95482_c: Leave R ADENPRIBOSYLTRAN-RXN c | Leave_ADENINE + Leave_PRPP => Leave_AMP + Leave_PPI | cytosol | - | Leave_GN7V-58410 or Leave_GN7V-58369 or Leave_GN7V-57701 or Leave_GN7V-63208 or Leave_GN7V-44091 or Leave_GN7V-61966 or Leave_GN7V-46845 or Leave_GN7V-60599 or Leave_GN7V-59032 or Leave_GN7V-59403 or Leave_GN7V-41294 or Leave_GN7V-65785 or Leave_GN7V-65867 or Leave_GN7V-67018 | -
Leave_MNXR100664_c: Leave R OHMETPYRKIN-RXN c | Leave_ATP + Leave_HMP => Leave_ADP + Leave_AMINO-HYDROXYMETHYL-METHYL-PYR-P + Leave_PROTON | cytosol | - | Leave_GN7V-63291 or Leave_GN7V-44814 | -
Leave_MNXR103045_c: Leave R PYRIMSYN3-RXN c | Leave_AMINO-HYDROXYMETHYL-METHYL-PYR-P + Leave_ATP => Leave_ADP + Leave_AMINO-HYDROXYMETHYL-METHYLPYRIMIDINE-PP | cytosol | - | Leave_GN7V-63291 or Leave_GN7V-44814 | -
Leave_MNXR100611_c: Leave R THIAZOLSYN3-RXN c | Leave_ATP + Leave_THZ => Leave_ADP + Leave_PROTON + Leave_THZ-P | cytosol | - | Leave_GN7V-50922 | -
Leave_MNXR101938_c: Leave R DUDPKIN-RXN c | Leave_ATP + Leave_DUDP => Leave_ADP + Leave_DUTP | cytosol | - | Leave_GN7V-45814 or Leave_GN7V-63860 | -
Leave_MNXR102438_c: Leave R PNPOXI-RXN c | Leave_OXYGEN-MOLECULE + Leave_PYRIDOXINE-5P => Leave_HYDROGEN-PEROXIDE + Leave PYRIDOXAL PHOSPHATE | cytosol | - | Leave_GN7V-65459 or Leave_GN7V-66152 or Leave_GN7V-51722 | -
Leave_MNXR95227_c: Leave R R147-RXN c | Leave_CPD-85 + Leave_OXYGEN-MOLECULE => Leave_CPD-479 + Leave_FORMATE + Leave_PROTON | cytosol | - | Leave_GN7V-58414 or Leave_GN7V-62057 or Leave_GN7V-43457 or Leave_GN7V-46096 or Leave_GN7V-53498 | -
Leave_MNXR153520_c: Leave R F16ALDOLASE-RXN c | Leave_FRUCTOSE-16-DIPHOSPHATE <=> Leave_DIHYDROXY-ACETONE-PHOSPHATE + Leave_GAP | cytosol | - | Leave_GN7V-64230 or Leave_GN7V-58287 or Leave_GN7V-51992 or Leave_GN7V-61737 or Leave_GN7V-51502 or Leave_GN7V-56214 or Leave_GN7V-58257 or Leave_GN7V-50120 or Leave_GN7V-55582 or Leave_GN7V-48939 or Leave_GN7V-48629 or Leave_GN7V-52776 or Leave_GN7V-44396 or Leave_GN7V-52823 or Leave_GN7V-40724 | -
Leave_MNXR146574_c: Leave R TRIOSEPISOMERIZATION-RXN c | Leave_GAP <=> Leave_DIHYDROXY-ACETONE-PHOSPHATE | cytosol | - | Leave_GN7V-41195 or Leave_GN7V-43566 or Leave_GN7V-43698 or Leave_GN7V-44268 or Leave_GN7V-44948 or Leave_GN7V-49009 | -
TSR_FRUCTOSE-16-DIPHOSPHATE | 0.25 Leave_ATP + Leave_FRUCTOSE-16-DIPHOSPHATE + 0.25 Root_ATP => 0.25 Leave_ADP + 0.25 Leave_PROTON + 0.25 Leave_Pi + 0.25 Root_ADP + Root_FRUCTOSE-16-DIPHOSPHATE + 0.25 Root_PROTON + 0.25 Root_Pi | cytosol | - | - | -
Leave_MNXR146354_c: Leave R RIB5PISOM-RXN c | Leave_RIBOSE-5P <=> Leave_RIBULOSE-5P | cytosol | - | Leave_GN7V-65029 or Leave_GN7V-65221 or Leave_GN7V-65586 or Leave_GN7V-44832 or Leave_GN7V-49691 or Leave_GN7V-49897 or Leave_GN7V-51962 or Leave_GN7V-57111 | -
Leave_MNXR104083_c: Leave R RIBULP3EPIM-RXN c | Leave_RIBULOSE-5P <=> Leave_XYLULOSE-5-PHOSPHATE | cytosol | - | Leave_GN7V-41309 or Leave_GN7V-41776 or Leave_GN7V-44965 or Leave_GN7V-61836 | -
Leave_MNXR116000_c: Leave R L-ARABINOKINASE-RXN c | Leave_ATP + Leave_L-ARABINOSE => Leave_ADP + Leave_CPD-1825 + Leave_PROTON | cytosol | - | Leave_GN7V-41944 or Leave_GN7V-56473 | -
Leave_MNXR152968_c: Leave R MANNKIN-RXN c | Leave_ATP + Leave_D-mannopyranose => Leave_ADP + Leave_MANNOSE-6P + Leave_PROTON | cytosol | - | Leave_GN7V-43253 or Leave_GN7V-57088 or Leave_GN7V-49822 or Leave_GN7V-41644 | -
Leave_MNXR145704_c: Leave R PHOSMANMUT-RXN c | Leave_MANNOSE-6P => Leave_MANNOSE-1P | cytosol | - | Leave_GN7V-42682 or Leave_GN7V-54652 or Leave_GN7V-42395 or Leave_GN7V-60768 or Leave_GN7V-63967 | -
Leave_MNXR145601_c: Leave R MEVALONATE-KINASE-RXN c | Leave_ATP + Leave_MEVALONATE => Leave_ADP + Leave_CPD-499 + Leave_PROTON | cytosol | - | Leave_GN7V-55251 or Leave_GN7V-59296 | -
Leave_MNXR103050_c: Leave R PANTOTHENATE-KIN-RXN c | Leave_ATP + Leave_PANTOTHENATE => Leave_4-P-PANTOTHENATE + Leave_ADP + Leave_PROTON | cytosol | - | Leave_GN7V-45423 or Leave_GN7V-46648 or Leave_GN7V-48213 or Leave_GN7V-48430 or Leave_GN7V-48786 or Leave_GN7V-50285 or Leave_GN7V-50961 or Leave_GN7V-58808 or Leave_GN7V-59196 | -
Leave_MNXR103362_c: Leave R PNKIN-RXN c | Leave_ATP + Leave_PYRIDOXINE => Leave_ADP + Leave_PROTON + Leave_PYRIDOXINE-5P | cytosol | - | Leave_GN7V-42051 or Leave_GN7V-57000 | -
Leave_MNXR146142_c: Leave R PRPPSYN-RXN c | Leave_ATP + Leave_RIBOSE-5P => Leave_AMP + Leave_PROTON + Leave_PRPP | cytosol | - | Leave_GN7V-40519 or Leave_GN7V-40545 or Leave_GN7V-41199 or Leave_GN7V-42011 or Leave_GN7V-49448 or Leave_GN7V-52088 or Leave_GN7V-56598 or Leave_GN7V-61153 | -
Leave_MNXR124080_c: Leave R TYROSINE--TRNA-LIGASE-RXN c | Leave_ATP + Leave_TYR-tRNAs + Leave_TYR => Leave_AMP + Leave_Charged-TYR-tRNAs + Leave_PPI | cytosol | - | Leave_GN7V-44563 or Leave_GN7V-48437 or Leave_GN7V-52011 or Leave_GN7V-53270 or Leave_GN7V-58980 | -
Leave_MNXR119302_c: Leave R RXN-15348 c | Leave_HS + Leave_OXIDIZED-GLUTATHIONE => Leave_CPD-11281 + Leave_GLUTATHIONE | cytosol | - | - | -
Leave_MNXR116110_c: Leave R PEPCARBOX-RXN c | Leave_HCO3 + Leave_PHOSPHO-ENOL-PYRUVATE => Leave OXALACETIC ACID + Leave_Pi | cytosol | - | Leave_GN7V-40511 or Leave_GN7V-42875 or Leave_GN7V-42956 or Leave_GN7V-42981 or Leave_GN7V-44774 or Leave_GN7V-46591 or Leave_GN7V-48672 or Leave_GN7V-49116 or Leave_GN7V-53580 or Leave_GN7V-54362 or Leave_GN7V-55737 or Leave_GN7V-57825 or Leave_GN7V-60296 or Leave_GN7V-60392 or Leave_GN7V-61034 or Leave_GN7V-63575 | -
Leave_MNXR111071_c: Leave R RXN-2601 c | Leave_P-COUMAROYL-COA + Leave_QUINATE => Leave_4-COUMAROYLQUINATE + Leave_CO-A | cytosol | - | Leave_GN7V-64351 or Leave_GN7V-53575 or Leave_GN7V-64695 or Leave_GN7V-65910 or Leave_GN7V-66526 | -
Leave_MNXR152275_c: Leave R UDP-GLUCOSE-46-DEHYDRATASE-RXN c | Leave_CPD-12575 => Leave_CPD-663 + Leave_WATER | cytosol | - | Leave_GN7V-58243 or Leave_GN7V-51777 or Leave_GN7V-51058 or Leave_GN7V-44821 or Leave_GN7V-62664 or Leave_GN7V-61287 or Leave_GN7V-43432 or Leave_GN7V-52732 or Leave_GN7V-57008 | -
Leave_MNXR102547b_c: Leave R RXN-15513 c | Leave_2-PG <=> Leave_G3P | cytosol | - | Leave_GN7V-53740 or Leave_GN7V-64313 or Leave_GN7V-57453 or Leave_GN7V-52938 or Leave_GN7V-59827 or Leave_GN7V-47764 or Leave_GN7V-47034 or Leave_GN7V-62483 or Leave_GN7V-41742 or Leave_GN7V-64842 or Leave_GN7V-66208 | -
Leave_MNXR95450_p: Leave R ADENYL-KIN-RXN p | Leave_AMP + Leave_ATP => 2 Leave_ADP | compartment p | - | Leave_GN7V-66511 or Leave_GN7V-42186 or Leave_GN7V-42576 or Leave_GN7V-43034 or Leave_GN7V-43101 or Leave_GN7V-43222 or Leave_GN7V-45076 or Leave_GN7V-46322 or Leave_GN7V-46627 or Leave_GN7V-47378 or Leave_GN7V-47649 or Leave_GN7V-47889 or Leave_GN7V-56104 or Leave_GN7V-58443 or Leave_GN7V-58456 or Leave_GN7V-60018 or Leave_GN7V-62314 or Leave_GN7V-63430 or Leave_GN7V-63706 or Leave_GN7V-64152 | -
Leave_MNXR101936_p: Leave R CDPKIN-RXN p | Leave_ATP + Leave_CDP <=> Leave_ADP + Leave_CTP | compartment p | - | Leave_GN7V-52215 or Leave_GN7V-45814 or Leave_GN7V-63860 or Leave_GN7V-56959 | -
Leave_MNXR96119_p: Leave R GDPKIN-RXN p | Leave_ATP + Leave_GDP <=> Leave_ADP + Leave_GTP | compartment p | - | Leave_GN7V-52215 or Leave_GN7V-56959 | -
Leave_MNXR95495_p: Leave R ADENYLOSUCCINATE-SYNTHASE-RXN p | Leave_GTP + Leave_IMP + Leave_L-ASPARTATE => Leave_ADENYLOSUCC + Leave_GDP + 2 Leave_PROTON + Leave_Pi | compartment p | - | Leave_GN7V-53115 or Leave_GN7V-56821 or Leave_GN7V-63355 | -
Leave_MNXR146818_p: Leave R ACETOLACTSYN-RXN p | Leave_PROTON + 2 Leave_PYRUVATE => Leave_2-ACETO-LACTATE + Leave_CARBON-DIOXIDE | compartment p | - | Leave_GN7V-57156 or Leave_GN7V-55556 or Leave_GN7V-42859 or Leave_GN7V-57108 or Leave_GN7V-54781 or Leave_GN7V-48566 or Leave_GN7V-48544 | -
Leave_MNXR103435_p: Leave R RIBULOSE-BISPHOSPHATE-CARBOXYLASE-RXN p | Leave_CARBON-DIOXIDE + Leave_D-RIBULOSE-15-P2 + Leave_WATER => 2 Leave_G3P + 2 Leave_PROTON | compartment p | - | Leave_GN7V-41340 or Leave_GN7V-44498 or Leave_GN7V-45417 or Leave_GN7V-46152 or Leave_GN7V-46208 or Leave_GN7V-46977 or Leave_GN7V-49145 or Leave_GN7V-49914 or Leave_GN7V-52285 or Leave_GN7V-55537 or Leave_GN7V-56344 or Leave_GN7V-63349 | -
Leave_MNXR102547_p: Leave R 3PGAREARR-RXN p | Leave_2-PG <=> Leave_G3P | compartment p | - | Leave_GN7V-41742 or Leave_GN7V-62483 or Leave_GN7V-45448 | -
Leave_MNXR102527_p: Leave R PGLYCDEHYDROG-RXN p | Leave_G3P + Leave_NAD <=> Leave_3-P-HYDROXYPYRUVATE + Leave_NADH + Leave_PROTON | compartment p | - | Leave_GN7V-44543 or Leave_GN7V-48681 or Leave_GN7V-56612 or Leave_GN7V-60466 or Leave_GN7V-63161 | -
Leave_PYRROLINECARBREDUCT-RXN-NAD_p: Leave R PYRROLINECARBREDUCT-RXN-NAD p | Leave L-DELTA1-PYRROLINE 5-CARBOXYLATE + Leave_NADH + 2 Leave_PROTON => Leave_NAD + Leave_PRO | compartment p | - | Leave_GN7V-47126 or Leave_GN7V-56268 | -
Leave_MNXR99475_p: Leave R 1.2.1.2-RXN p | Leave_FORMATE + Leave_NAD => Leave_CARBON-DIOXIDE + Leave_NADH | compartment p | - | Leave_GN7V-41395 or Leave_GN7V-41522 or Leave_GN7V-58060 | -
Leave_RXN-7678-NAD_p: Leave R RXN-7678-NAD p | Leave_CHLOROPHYLL-B + Leave_NADH => Leave_CPD-7016 + Leave_NAD | compartment p | - | Leave_GN7V-45673 or Leave_GN7V-60497 or Leave_GN7V-62505 | -
Leave_MNXR150499_p: Leave R RXN-7679 p | Leave_CPD-7016 + 2 Leave_PROTON + 2 Leave_Reduced-ferredoxins => Leave_CHLOROPHYLL-A + 2 Leave_Oxidized-ferredoxins + Leave_WATER | compartment p | - | Leave_GN7V-66328 or Leave_GN7V-66789 | -
Leave_MNXR95377_p: Leave R ACETYLORNDEACET-RXN p | Leave_N-ALPHA-ACETYLORNITHINE + Leave_WATER => Leave_ACET + Leave_L-ORNITHINE | compartment p | - | Leave_GN7V-44110 or Leave_GN7V-49929 | -
Leave_MNXR102137_p: Leave R ORNCARBAMTRANSFER-RXN p | Leave_CARBAMOYL-P + Leave_L-ORNITHINE <=> Leave_L-CITRULLINE + Leave_PROTON + Leave_Pi | compartment p | - | Leave_GN7V-42679 or Leave_GN7V-41225 or Leave_GN7V-66191 | -
Leave_MNXR145321_p: Leave R ACETOOHBUTREDUCTOISOM-RXN p | Leave_2-ACETO-2-HYDROXY-BUTYRATE + Leave_NADPH + Leave_PROTON => Leave_1-KETO-2-METHYLVALERATE + Leave_NADP | compartment p | - | - | -
Leave_MNXR97359_p: Leave R DIHYDROXYMETVALDEHYDRAT-RXN p | Leave_1-KETO-2-METHYLVALERATE => Leave_2-KETO-3-METHYL-VALERATE + Leave_WATER | compartment p | - | - | -
Leave_Alpha-Linolenoyl-ACP-hydrolase_p: Leave R Alpha-Linolenoyl-ACP-hydrolase p | Leave_Linolenoyl-ACPs + Leave_WATER => Leave_ACP + Leave LINOLENIC ACID + Leave_PROTON | compartment p | - | - | -
Leave_MNXR151588_p: Leave R ACETOOHBUTSYN-RXN p | Leave_2-OXOBUTANOATE + Leave_PROTON + Leave_PYRUVATE => Leave_2-ACETO-2-HYDROXY-BUTYRATE + Leave_CARBON-DIOXIDE | compartment p | - | - | -
Leave_._p: Leave R RXN0-5224 p | Leave_HCO3 + Leave_PROTON <=> Leave_CARBON-DIOXIDE + Leave_WATER | compartment p | - | - | -
Leave_MNXR96485_p: Leave R CARBPSYN-RXN p | 2 Leave_ATP + Leave_GLN + Leave_HCO3 + Leave_WATER => 2 Leave_ADP + Leave_CARBAMOYL-P + Leave_GLT + 2 Leave_PROTON + Leave_Pi | compartment p | - | Leave_GN7V-62829 or Leave_GN7V-62090 or Leave_GN7V-64537 or Leave_GN7V-65751 or Leave_GN7V-65991 or Leave_GN7V-43803 or Leave_GN7V-46118 or Leave_GN7V-48118 or Leave_GN7V-49924 | -
Leave_MNXR96080_p: Leave R ASPCARBTRANS-RXN p | Leave_CARBAMOYL-P + Leave_L-ASPARTATE => Leave_CARBAMYUL-L-ASPARTATE + Leave_PROTON + Leave_Pi | compartment p | - | Leave_GN7V-41152 or Leave_GN7V-41719 or Leave_GN7V-48279 or Leave_GN7V-49752 or Leave_GN7V-57256 | -
Leave_MNXR96039_p: Leave R ASPARTATE-SEMIALDEHYDE-DEHYDROGENASE-RXN p | Leave_L-BETA-ASPARTYL-P + Leave_NADPH + Leave_PROTON => Leave_L-ASPARTATE-SEMIALDEHYDE + Leave_NADP + Leave_Pi | compartment p | - | Leave_GN7V-45187 or Leave_GN7V-50871 | -
Leave_MNXR113514_p: Leave R DIHYDRODIPICSYN-RXN p | Leave_L-ASPARTATE-SEMIALDEHYDE + Leave_PYRUVATE => Leave_2-3-DIHYDRODIPICOLINATE + Leave_PROTON + 2 Leave_WATER | compartment p | - | Leave_GN7V-58264 or Leave_GN7V-47804 or Leave_GN7V-46484 or Leave_GM-DAPA | -
Leave_MNXR95958_p: Leave R CARBOXYCYCLOHEXADIENYL-DEHYDRATASE-RXN p | Leave_CPD-659 + Leave_PROTON => Leave_CARBON-DIOXIDE + Leave_PHE + Leave_WATER | compartment p | - | Leave_GN7V-58461 or Leave_GN7V-49901 or Leave_GN7V-55378 or Leave_GN7V-54728 or Leave_GN7V-52589 or Leave_GN7V-55523 or Leave_GN7V-55750 or Leave_GN7V-60648 or Leave_GN7V-65444 or Leave_GN7V-43360 or Leave_GN7V-45036 | -
Leave_MNXR96469_p: Leave R CYSTATHIONINE-BETA-LYASE-RXN p | Leave_L-CYSTATHIONINE + Leave_WATER => Leave_AMMONIUM + Leave_HOMO-CYS + Leave_PYRUVATE | compartment p | - | Leave_GN7V-49351 or Leave_GN7V-43158 or Leave_GN7V-41494 | -
Leave_MNXR115965_p: Leave R HOMOCYSMETB12-RXN p | Leave_5-METHYL-THF + Leave_HOMO-CYS => Leave_MET + Leave_THF | compartment p | - | - | -
Leave_MNXR115952_p: Leave R GLYOHMETRANS-RXN p | Leave_SER + Leave_THF <=> Leave_GLY + Leave_METHYLENE-THF + Leave_WATER | compartment p | - | Leave_GN7V-64595 or Leave_GN7V-65272 or Leave_GN7V-66551 or Leave_GN7V-41277 or Leave_GN7V-43993 or Leave_GN7V-46375 or Leave_GN7V-47833 or Leave_GN7V-48482 or Leave_GN7V-51431 or Leave_GN7V-52617 or Leave_GN7V-52972 or Leave_GN7V-54123 or Leave_GN7V-56574 or Leave_GN7V-59189 or Leave_GN7V-60271 or Leave_GN7V-61285 or Leave_GN7V-63027 or Leave_GN7V-63134 or Leave_GN7V-63905 | -
Leave_MNXR103139_p: Leave R GLYRIBONUCSYN-RXN p | Leave_5-P-BETA-D-RIBOSYL-AMINE + Leave_ATP + Leave_GLY => Leave_5-PHOSPHO-RIBOSYL-GLYCINEAMIDE + Leave_ADP + Leave_PROTON + Leave_Pi | compartment p | - | Leave_GN7V-62561 | -
Leave_MNXR97141_p: Leave R DIAMINOPIMDECARB-RXN p | Leave_MESO-DIAMINOPIMELATE + Leave_PROTON => Leave_CARBON-DIOXIDE + Leave_LYS | compartment p | - | Leave_GN7V-48527 or Leave_GN7V-49007 or Leave_GN7V-52951 or Leave_GN7V-58859 | -
Leave_MNXR97428_p: Leave R DIHYDROOROT-RXN p | Leave_CARBAMYUL-L-ASPARTATE + Leave_PROTON => Leave_DI-H-OROTATE + Leave_WATER | compartment p | - | Leave_GN7V-40596 or Leave_GN7V-55078 or Leave_GN7V-59501 | -
Leave_MNXR97218_p: Leave R DAHPSYN-RXN p | Leave_ERYTHROSE-4P + Leave_PHOSPHO-ENOL-PYRUVATE + Leave_WATER => Leave_3-DEOXY-D-ARABINO-HEPTULOSONATE-7-P + Leave_Pi | compartment p | - | Leave_GN7V-41038 or Leave_GN7V-48419 or Leave_GN7V-60346 or Leave_GN7V-63304 | -
Leave_MNXR153355_p: Leave R 3-DEHYDROQUINATE-SYNTHASE-RXN p | Leave_3-DEOXY-D-ARABINO-HEPTULOSONATE-7-P => Leave_DEHYDROQUINATE + Leave_Pi | compartment p | - | Leave_GN7V-40488 or Leave_GN7V-40498 | -
Leave_MNXR153360_p: Leave R 3-DEHYDROQUINATE-DEHYDRATASE-RXN p | Leave_DEHYDROQUINATE => Leave_3-DEHYDRO-SHIKIMATE + Leave_WATER | compartment p | - | Leave_GN7V-52609 or Leave_GN7V-58930 or Leave_GN7V-59393 or Leave_GN7V-63374 or Leave_GN7V-64219 | -
Leave_MNXR153098_p: Leave R F16BDEPHOS-RXN p | Leave_FRUCTOSE-16-DIPHOSPHATE + Leave_WATER => Leave_FRUCTOSE-6P + Leave_Pi | compartment p | - | Leave_GN7V-43841 or Leave_GN7V-49780 or Leave_GN7V-49814 or Leave_GN7V-52888 or Leave_GN7V-54730 or Leave_GN7V-62771 or Leave_GN7V-62893 or Leave_GN7V-63361 or Leave_GN7V-63932 | -
Leave_MNXR146557_p: Leave R 2TRANSKETO-RXN p | Leave_ERYTHROSE-4P + Leave_XYLULOSE-5-PHOSPHATE <=> Leave_FRUCTOSE-6P + Leave_GAP | compartment p | - | - | -
Leave_MNXR152016_p: Leave R 1TRANSKETO-RXN p | Leave_D-SEDOHEPTULOSE-7-P + Leave_GAP <=> Leave_RIBOSE-5P + Leave_XYLULOSE-5-PHOSPHATE | compartment p | - | Leave_GN7V-52131 or Leave_GN7V-41794 or Leave_GN7V-57735 or Leave_GN7V-49313 or Leave_GN7V-54496 | -
Leave_MNXR104083_p: Leave R RIBULP3EPIM-RXN p | Leave_RIBULOSE-5P <=> Leave_XYLULOSE-5-PHOSPHATE | compartment p | - | Leave_GN7V-41309 or Leave_GN7V-41776 or Leave_GN7V-44965 or Leave_GN7V-61836 | -
Leave_MNXR146142_p: Leave R PRPPSYN-RXN p | Leave_ATP + Leave_RIBOSE-5P => Leave_AMP + Leave_PROTON + Leave_PRPP | compartment p | - | Leave_GN7V-40519 or Leave_GN7V-40545 or Leave_GN7V-41199 or Leave_GN7V-42011 or Leave_GN7V-49448 or Leave_GN7V-52088 or Leave_GN7V-56598 or Leave_GN7V-61153 | -
Leave_DIHYDROPICRED-RXN-(NADP)_p: Leave R DIHYDROPICRED-RXN-(NADP) p | Leave_2-3-DIHYDRODIPICOLINATE + Leave_NADPH + Leave_PROTON => Leave_DELTA1-PIPERIDEINE-2-6-DICARBOXYLATE + Leave_NADP | compartment p | - | Leave_GN7V-41862 or Leave_GN7V-56626 | -
Leave_MNXR97144_p: Leave R RXN-7737 p | Leave_2-KETOGLUTARATE + Leave_LL-DIAMINOPIMELATE <=> Leave_DELTA1-PIPERIDEINE-2-6-DICARBOXYLATE + Leave_GLT + Leave_PROTON + Leave_WATER | compartment p | - | Leave_GN7V-42272 or Leave_GN7V-43216 or Leave_GN7V-50689 or Leave_GN7V-55420 or Leave_GN7V-58852 or Leave_GN7V-63965 | -
Leave_MNXR153414_p: Leave R DXPREDISOM-RXN p | Leave_DEOXYXYLULOSE-5P + Leave_NADPH + Leave_PROTON => Leave_2-C-METHYL-D-ERYTHRITOL-4-PHOSPHATE + Leave_NADP | compartment p | - | Leave_GN7V-44070 or Leave_GN7V-52983 or Leave_GN7V-42877 or Leave_GN7V-56658 or Leave_GN7V-62735 | -
Leave_MNXR101443_p: Leave R MALIC-NADP-RXN p | Leave_MAL + Leave_NADP => Leave_CARBON-DIOXIDE + Leave_NADPH + Leave_PYRUVATE | compartment p | - | Leave_GN7V-66052 or Leave_GN7V-42245 or Leave_GN7V-44256 or Leave_GN7V-51054 or Leave_GN7V-52713 or Leave_GN7V-53121 or Leave_GN7V-54579 or Leave_GN7V-54855 or Leave_GN7V-56733 or Leave_GN7V-57208 or Leave_GN7V-57420 or Leave_GN7V-58296 or Leave_GN7V-62030 or Leave_GN7V-63610 | -
Leave_MNXR153417_p: Leave R DXS-RXN p | Leave_GAP + Leave_PROTON + Leave_PYRUVATE => Leave_CARBON-DIOXIDE + Leave_DEOXYXYLULOSE-5P | compartment p | - | Leave_GN7V-41974 or Leave_GN7V-44070 or Leave_GN7V-48057 or Leave_GN7V-48821 or Leave_GN7V-49960 or Leave_GN7V-52983 or Leave_GN7V-53395 or Leave_GN7V-55079 or Leave_GN7V-55866 or Leave_GN7V-57751 or Leave_GN7V-60312 or Leave_GN7V-62289 or Leave_GN7V-63125 | -
Leave_MNXR100098_p: Leave R GLUTATHIONE-REDUCT-NADPH-RXN p | Leave_NADPH + Leave_OXIDIZED-GLUTATHIONE + Leave_PROTON => 2 Leave_GLUTATHIONE + Leave_NADP | compartment p | - | Leave_GN7V-65802 or Leave_GN7V-67290 or Leave_GN7V-43768 or Leave_GN7V-49552 or Leave_GN7V-51135 or Leave_GN7V-58185 or Leave_GN7V-60196 | -
Leave_MNXR100441_p: Leave R 1.8.4.9-RXN p | Leave_APS + 2 Leave_GLUTATHIONE => Leave_AMP + Leave_OXIDIZED-GLUTATHIONE + 2 Leave_PROTON + Leave_SO3 | compartment p | - | - | -
Leave_MNXR104653_p: Leave R SULFITE-REDUCTASE-FERREDOXIN-RXN p | 8 Leave_PROTON + 6 Leave_Reduced-ferredoxins + Leave_SO3 => Leave_HS + 6 Leave_Oxidized-ferredoxins + 3 Leave_WATER | compartment p | - | Leave_GN7V-41969 or Leave_GN7V-46385 | -
Leave_MNXR108904_p: Leave R FGAMSYN-RXN p | Leave_5-P-RIBOSYL-N-FORMYLGLYCINEAMIDE + Leave_ATP + Leave_GLN + Leave_WATER => Leave_5-PHOSPHORIBOSYL-N-FORMYLGLYCINEAMIDINE + Leave_ADP + Leave_GLT + Leave_PROTON + Leave_Pi | compartment p | - | Leave_GN7V-41482 or Leave_GN7V-62478 | -
Leave_MNXR145051_p: Leave R GLUC1PADENYLTRANS-RXN p | Leave_ATP + Leave_GLC-1-P + Leave_PROTON => Leave_ADP-D-GLUCOSE + Leave_PPI | compartment p | - | Leave_GN7V-65305 or Leave_GN7V-40667 or Leave_GN7V-44434 or Leave_GN7V-45833 or Leave_GN7V-46785 or Leave_GN7V-48401 or Leave_GN7V-49825 or Leave_GN7V-51522 or Leave_GN7V-53013 or Leave_GN7V-55310 or Leave_GN7V-57438 or Leave_GN7V-60045 or Leave_GN7V-60668 or Leave_GN7V-61327 or Leave_GN7V-63145 | -
Leave_GLYCOGENSYN-RXN_p: Leave R GLYCOGENSYN-RXN p | Leave_ADP-D-GLUCOSE => Leave_ADP + Leave_PROTON + Leave_STARCH | compartment p | - | Leave_GN7V-66697 or Leave_GN7V-66740 or Leave_GN7V-41174 or Leave_GN7V-45067 or Leave_GN7V-46897 or Leave_GN7V-47214 or Leave_GN7V-50316 or Leave_GN7V-50317 or Leave_GN7V-53559 or Leave_GN7V-54013 or Leave_GN7V-54320 or Leave_GN7V-57498 or Leave_GN7V-59455 or Leave_GN7V-60828 or Leave_GN7V-64114 | -
Leave_MNXR100332_p: Leave R GLYOXYLATE-REDUCTASE-NADP+-RXN p | Leave_GLYOX + Leave_NADPH + Leave_PROTON => Leave_GLYCOLLATE + Leave_NADP | compartment p | - | Leave_GN7V-64068 or Leave_GN7V-56462 or Leave_GN7V-64381 or Leave_GN7V-60593 or Leave_GN7V-42099 or Leave_GN7V-41339 or Leave_GN7V-60785 or Leave_GN7V-45870 | -
Leave_MNXR106659_p: Leave R RXN-5682 p | Leave_CPD-659 + Leave_NADP => Leave_CARBON-DIOXIDE + Leave_NADPH + Leave_TYR | compartment p | - | Leave_GN7V-41946 or Leave_GN7V-42156 or Leave_GN7V-45388 or Leave_GN7V-45390 or Leave_GN7V-46738 or Leave_GN7V-54515 or Leave_GN7V-55832 or Leave_GN7V-56715 | -
Leave_MNXR115933_p: Leave R GLUTRNAREDUCT-RXN p | Leave_Charged-GLT-tRNAs + Leave_NADPH => Leave_GLT-tRNAs + Leave_GLUTAMATE-1-SEMIALDEHYDE + Leave_NADP | compartment p | - | Leave_GN7V-40534 or Leave_GN7V-45079 or Leave_GN7V-55107 or Leave_GN7V-58039 or Leave_GN7V-59690 or Leave_GN7V-60520 | -
Leave_MNXR99850_p: Leave R GSAAMINOTRANS-RXN p | Leave_GLUTAMATE-1-SEMIALDEHYDE => Leave_5-AMINO-LEVULINATE | compartment p | - | Leave_GN7V-44257 or Leave_GN7V-46893 or Leave_GN7V-51824 | -
Leave_MNXR103095_p: Leave R PORPHOBILSYNTH-RXN p | 2 Leave_5-AMINO-LEVULINATE => Leave_PORPHOBILINOGEN + Leave_PROTON + 2 Leave_WATER | compartment p | - | Leave_GN7V-53430 or Leave_GN7V-59580 | -
Leave_HOMOSERDEHYDROG-RXN-(NADP)_p: Leave R HOMOSERDEHYDROG-RXN-(NADP) p | Leave_L-ASPARTATE-SEMIALDEHYDE + Leave_NADPH + Leave_PROTON => Leave_HOMO-SER + Leave_NADP | compartment p | - | Leave_GN7V-44119 or Leave_GN7V-48979 or Leave_GN7V-44712 or Leave_GN7V-49052 or Leave_GN7V-64126 | -
Leave_MNXR100737_p: Leave R HOMOSERKIN-RXN p | Leave_ATP + Leave_HOMO-SER => Leave_ADP + Leave_O-PHOSPHO-L-HOMOSERINE + Leave_PROTON | compartment p | - | Leave_GN7V-66533 or Leave_GN7V-62296 | -
Leave_MNXR97021_p: Leave R CYSPH-RXN p | Leave_CYS + Leave_O-PHOSPHO-L-HOMOSERINE => Leave_L-CYSTATHIONINE + Leave_Pi | compartment p | - | Leave_GN7V-45768 or Leave_GN7V-53853 or Leave_GN7V-61827 | -
Leave_Plastidial_ATP_Synthase_p: Leave R Plastidial ATP Synthase p | 3 Leave_ADP + 3 Leave_Pi + 14 Leave_Pumped-PROTON => 3 Leave_ATP + 11 Leave_PROTON + 3 Leave_WATER | compartment p | - | - | -
Leave_MNXR145290_p: Leave R IGPSYN-RXN p | Leave_CARBOXYPHENYLAMINO-DEOXYRIBULOSE-P + Leave_PROTON => Leave_CARBON-DIOXIDE + Leave_INDOLE-3-GLYCEROL-P + Leave_WATER | compartment p | - | Leave_GN7V-47453 or Leave_GN7V-63150 | -
Leave_MNXR102543_p: Leave R GPH-RXN p | Leave_CPD-67 + Leave_WATER => Leave_GLYCOLLATE + Leave_Pi | compartment p | - | Leave_GN7V-45010 or Leave_GN7V-49911 or Leave_GN7V-56969 or Leave_GN7V-61787 | -
Leave_MNXR146119_p: Leave R HISTCYCLOHYD-RXN p | Leave_PHOSPHORIBOSYL-AMP + Leave_WATER => Leave_PHOSPHORIBOSYL-FORMIMINO-AICAR-P | compartment p | - | Leave_GN7V-66652 or Leave_GN7V-54618 | -
Leave_MNXR103169_p: Leave R PRIBFAICARPISOM-RXN p | Leave_PHOSPHORIBOSYL-FORMIMINO-AICAR-P <=> Leave_PHOSPHORIBULOSYL-FORMIMINO-AICAR-P | compartment p | - | Leave_GN7V-46554 or Leave_GN7V-53813 or Leave_GN7V-63338 | -
Leave_MNXR100811_p: Leave R GLUTAMIDOTRANS-RXN p | Leave_GLN + Leave_PHOSPHORIBULOSYL-FORMIMINO-AICAR-P => Leave_AICAR + Leave_D-ERYTHRO-IMIDAZOLE-GLYCEROL-P + Leave_GLT + Leave_PROTON | compartment p | - | Leave_GN7V-66383 or Leave_GN7V-51782 or Leave_GN7V-53206 or Leave_GN7V-55705 or Leave_GN7V-56518 or Leave_GN7V-58892 | -
Leave_MNXR100813_p: Leave R IMIDPHOSDEHYD-RXN p | Leave_D-ERYTHRO-IMIDAZOLE-GLYCEROL-P => Leave_IMIDAZOLE-ACETOL-P + Leave_WATER | compartment p | - | Leave_GN7V-43656 or Leave_GN7V-46424 or Leave_GN7V-59941 | -
Leave_MNXR95852_p: Leave R HISTAMINOTRANS-RXN p | Leave_GLT + Leave_IMIDAZOLE-ACETOL-P => Leave_2-KETOGLUTARATE + Leave_L-HISTIDINOL-P | compartment p | - | Leave_GN7V-50429 | -
Leave_MNXR100642_p: Leave R HISTIDPHOS-RXN p | Leave_L-HISTIDINOL-P + Leave_WATER => Leave_HISTIDINOL + Leave_Pi | compartment p | - | Leave_GN7V-62723 or Leave_GN7V-41122 | -
Leave_MNXR100587_p: Leave R RXN-8001 p | Leave_HISTIDINOL + 2 Leave_NAD + Leave_WATER => Leave_HIS + 2 Leave_NADH + 3 Leave_PROTON | compartment p | - | Leave_GN7V-64973 or Leave_GN7V-42392 or Leave_GN7V-55818 or Leave_GN7V-61942 | -
Leave_MNXR150063_p: Leave R RXN-9635 p | Leave_NADH + Leave_Octadec-2-enoyl-ACPs + Leave_PROTON => Leave_NAD + Leave_Stearoyl-ACPs | compartment p | - | Leave_GN7V-46389 or Leave_GN7V-45053 or Leave_GN7V-40755 or Leave_GN7V-51787 | -
Leave_MNXR148127_p: Leave R RXN-7903 p | Leave_OXYGEN-MOLECULE + 2 Leave_PROTON + 2 Leave_Reduced-ferredoxins + Leave_Stearoyl-ACPs => Leave_Oleoyl-ACPs + 2 Leave_Oxidized-ferredoxins + 2 Leave_WATER | compartment p | - | - | -
Leave_MNXR146121_p: Leave R HISTPRATPHYD-RXN p | Leave_PHOSPHORIBOSYL-ATP + Leave_WATER => Leave_PHOSPHORIBOSYL-AMP + Leave_PPI + 2 Leave_PROTON | compartment p | - | Leave_GN7V-66652 or Leave_GN7V-54618 | -
Leave_ISPH2-RXN-NADP_p: Leave R ISPH2-RXN-NADP p | Leave_HYDROXY-METHYL-BUTENYL-DIP + Leave_NADPH + Leave_PROTON => Leave_DELTA3-ISOPENTENYL-PP + Leave_NADP + Leave_WATER | compartment p | - | Leave_GN7V-51486 or Leave_GN7V-58447 | -